One subsystem of AGORA2 Campylobacter coli 1098, a genome-scale metabolic model of Campylobacter coli 1098, version 2.01: 18 reactions and 3 genes.

reaction | equation | compartment | EC | gene rule | PMID
Hydrolysis of L-alanyl-L-aspartate | L-alanyl-L-aspartate + H2O ⇌ L-alanine + L-aspartate | cytosol | 3.4.11.23 | CCO23_RS01035 or CCO23_RS07395 or CCO23_RS07465 | -
Hydrolysis of L-alanyl-L-glutamine | L-alanyl-L-glutamine + H2O ⇌ L-alanine + L-glutamine | cytosol | 3.4.11.23 | CCO23_RS01035 or CCO23_RS07395 or CCO23_RS07465 | -
Hydrolysis of L-alanyl-L-glutamate | L-alanyl-L-glutamate + H2O ⇌ L-alanine + L-glutamate | cytosol | 3.4.11.23 | CCO23_RS01035 or CCO23_RS07395 or CCO23_RS07465 | -
Hydrolysis of L-alanylglycine | L-alanylglycine + H2O ⇌ L-alanine + Glycine | cytosol | 3.4.11.23 | CCO23_RS01035 or CCO23_RS07395 or CCO23_RS07465 | -
Hydrolysis of L-alanyl-L-histidine | L-alanyl-L-histidine + H2O ⇌ L-alanine + L-histidine | cytosol | 3.4.11.23 | CCO23_RS01035 or CCO23_RS07395 or CCO23_RS07465 | -
Hydrolysis of L-alanyl-L-leucine | L-alanyl-L-leucine + H2O ⇌ L-alanine + L-leucine | cytosol | 3.4.11.23 | CCO23_RS01035 or CCO23_RS07395 or CCO23_RS07465 | -
Hydrolysis of L-alanyl-L-threonine | L-alanyl-L-threonine + H2O ⇌ L-alanine + L-threonine | cytosol | 3.4.11.23 | CCO23_RS01035 or CCO23_RS07395 or CCO23_RS07465 | -
Hydrolysis of L-methionyl-L-alanine | H2O + L-methionyl-L-alanine ⇌ L-alanine + L-methionine | cytosol | 3.4.11.23 | CCO23_RS01035 or CCO23_RS07395 or CCO23_RS07465 | -
Hydrolysis of Glycyl-L-methionine | Glycyl-L-methionine + H2O ⇌ Glycine + L-methionine | cytosol | 3.4.11.23 | CCO23_RS01035 or CCO23_RS07395 or CCO23_RS07465 | -
Hydrolysis of Glycyl-L-asparagine | Glycyl-L-asparagine + H2O ⇌ L-asparagine + Glycine | cytosol | 3.4.11.23 | CCO23_RS01035 or CCO23_RS07395 or CCO23_RS07465 | -
Hydrolysis of Glycyl-L-aspartate | Glycyl-L-aspartate + H2O ⇌ L-aspartate + Glycine | cytosol | 3.4.11.23 | CCO23_RS01035 or CCO23_RS07395 or CCO23_RS07465 | -
Hydrolysis of Glycyl-L-glutamine | Glycyl-L-glutamine + H2O ⇌ L-glutamine + Glycine | cytosol | 3.4.11.23 | CCO23_RS01035 or CCO23_RS07395 or CCO23_RS07465 | -
Hydrolysis of Glycyl-L-glutamate | Glycyl-L-glutamate + H2O ⇌ L-glutamate + Glycine | cytosol | 3.4.11.23 | CCO23_RS01035 or CCO23_RS07395 or CCO23_RS07465 | -
Hydrolysis of Glycylleucine | Glycylleucine + H2O ⇌ Glycine + L-leucine | cytosol | 3.4.11.2 | CCO23_RS01035 or CCO23_RS07395 or CCO23_RS07465 | -
Hydrolysis of Glycylphenylalanine | Glycylphenylalanine + H2O ⇌ Glycine + L-phenylalanine | cytosol | 3.4.11.2 | CCO23_RS01035 or CCO23_RS07395 or CCO23_RS07465 | -
Hydrolysis of Prolylglycine | Glycylproline + H2O ⇌ Glycine + L-proline | cytosol | 3.4.13.18 | CCO23_RS01035 or CCO23_RS07395 or CCO23_RS07465 | -
Hydrolysis of Glycyl-L-tyrosine | Glycyl-L-tyrosine + H2O ⇌ Glycine + L-tyrosine | cytosol | 3.4.11.23 | CCO23_RS01035 or CCO23_RS07395 or CCO23_RS07465 | -
Gly-Cys aminopeptidase | Gly-Cys + H2O → L-cysteine + Glycine | cytosol | - | CCO23_RS01035 or CCO23_RS07395 or CCO23_RS07465 | -

Genes: CCO23_RS01035, CCO23_RS07395, CCO23_RS07465

Subsystem: Peptide metabolism